PROTEIN ASSEMBLY in an organism or community that the file does not name
Subsystem of reduced_model_S8 (LewisLabUCSD/iCHO3K), a genome-scale metabolic model of an organism or community that the file does not name. It holds 6 reactions and 19 genes.

1. Apo-Ai Protein Assembly (HMR_5166)
   17 l-argininium(1+) + 16 l-aspartate(1-) + 801 atp c10h12n5o13p3 + 5 l-asparagine + 1068 h2o + 19 l-glutamine + 30 l-glutamate(1-) + 23 l-alanine + 10 l-proline + 4 l-methionine + 6 l-histidine + 16 l-serine + 11 glycine + 12 l-threonine + 41 l-leucine + 22 l-lysinium(1+) + 8 l-phenylalanine + 5 l-tryptophan + 7 l-tyrosine + 15 l-valine => 801 phosphate + 801 adp c10h12n5o10p2 + apoa1  (cytosol)
   Genes: Bmp1 or Apoa1

2. Acp Protein Assembly (r1097)
   3 l-alanine + 3 glycine + l-asparagine + 348 h2o + 13 l-aspartate(1-) + 9 l-glutamate(1-) + l-argininium(1+) + 5 l-proline + 348 atp c10h12n5o13p3 + 3 l-glutamine + 3 l-serine + l-threonine + l-cysteine + 5 l-methionine + 3 l-phenylalanine + 4 l-tyrosine + 8 l-isoleucine + 10 l-leucine + 7 l-lysinium(1+) + 6 l-valine + l-histidine => 261 adp c10h12n5o10p2 + 261 phosphate + 87 amp c10h12n5o7p + 87 diphosphate + mitoapo-acp  (mitochondrion)
   Genes: Ndufab1

3. T9 Protein Assembly (r1105)
   27 l-argininium(1+) + 45 l-aspartate(1-) + 2792 atp c10h12n5o13p3 + 34 l-asparagine + 2792 h2o + 17 l-glutamine + 42 l-glutamate(1-) + 61 l-alanine + 32 l-proline + 10 l-methionine + 19 l-histidine + 41 l-serine + 52 glycine + 30 l-threonine + 40 l-cysteine + 15 l-isoleucine + 65 l-leucine + 58 l-lysinium(1+) + 28 l-phenylalanine + 8 l-tryptophan + 26 l-tyrosine + 48 l-valine => 698 amp c10h12n5o7p + 698 diphosphate + 2094 phosphate + 2094 adp c10h12n5o10p2 + apotransferin  (cytosol)
   Genes: Tfrc

4. Glycogenin Protein Assembly (r1402)
   12 l-argininium(1+) + 26 l-aspartate(1-) + 1400 atp c10h12n5o13p3 + 12 l-asparagine + 1400 h2o + 14 l-glutamine + 15 l-glutamate(1-) + 22 l-alanine + 15 l-proline + 8 l-methionine + 9 l-histidine + 31 l-serine + 18 glycine + 25 l-threonine + 6 l-cysteine + 12 l-isoleucine + 39 l-leucine + 18 l-lysinium(1+) + 20 l-phenylalanine + 7 l-tryptophan + 13 l-tyrosine + 28 l-valine => 350 amp c10h12n5o7p + 350 diphosphate + 1050 phosphate + 1050 adp c10h12n5o10p2 + primed glycogenin (glycogenin-8[1,4-glc])  (cytosol)
   Genes: Gyg1

5. Lipid droplet formation (HMR_0031)
   0.0024 1-alkyl 2-acylglycerol 3-phosphocholine + 0.005 chsterol c + 0.19 Diacylglycerol + 0.0014 lysophosphatidylethanolamine + 0.0016 1-phosphatidyl-1d-myo-inositol(1-) + 0.0092 phosphatidylcholine + 0.0034 phosphatidylethanolamine + 0.0002 phosphatidylserine + 0.0004 sphingomyelin betaine + 0.34 cholesterol ester + 0.44 triacylglycerol-ld-pool + 0.0006 lysophosphatidylcholine + 0.005 r total 2 position + 0.0008 1-alkenyl 2-acylglycerol 3-phosphoethanolamine plasmalogen => lipid-droplet  (cytosol)
   Genes: Plin3 or Fitm1 or Plin2 or Plin4 or Plin1 or Bscl2 or Cidea or Fitm2

6. Lipid droplet degradation (HMR_0032)
   lipid-droplet => 0.0024 1-alkyl 2-acylglycerol 3-phosphocholine + 0.005 chsterol c + 0.19 Diacylglycerol + 0.0014 lysophosphatidylethanolamine + 0.0016 1-phosphatidyl-1d-myo-inositol(1-) + 0.0092 phosphatidylcholine + 0.0034 phosphatidylethanolamine + 0.0002 phosphatidylserine + 0.0004 sphingomyelin betaine + 0.34 cholesterol ester + 0.44 triacylglycerol-ld-pool + 0.0006 lysophosphatidylcholine + 0.005 r total 2 position + 0.0008 1-alkenyl 2-acylglycerol 3-phosphoethanolamine plasmalogen  (cytosol)
   Genes: Prkaca or Prkacb or Fabp4 or Ppp1ca or Ppp1cc or Ppp1cb